Cardiolipin Biosynthesis CL(18:2(9Z,12Z)/22:5(4Z,7Z,10Z,13Z,16Z)/22:5(7Z,10Z,13Z,16Z,19Z)/18:0) (SMP0029497, PW030374)

Organism: Homo sapiens
Category: Metabolite Pathway / Metabolic

Steps
1. NADH + Dihydroxyacetone phosphate + Hydrogen Ion => NAD + Glycerol 3-phosphate; catalysed by Glycerol-3-phosphate dehydrogenase [NAD(+)], cytoplasmic (GPD1)
2. Linoleoyl-CoA + Glycerol 3-phosphate => Coenzyme A + LPA(18:2(9Z,12Z)/0:0); catalysed by Glycerol-3-phosphate acyltransferase 1, mitochondrial (GPAM)
3. Osbondoyl-CoA + LPA(18:2(9Z,12Z)/0:0) => Coenzyme A + PA(18:2(9Z,12Z)/22:5(4Z,7Z,10Z,13Z,16Z)); catalysed by 1-acyl-sn-glycerol-3-phosphate acyltransferase epsilon (AGPAT5)
4. PA(18:2(9Z,12Z)/22:5(4Z,7Z,10Z,13Z,16Z)) + Cytidine triphosphate => CDP-DG(18:2(9Z,12Z)/22:5(4Z,7Z,10Z,13Z,16Z)) + Pyrophosphate; catalysed by Phosphatidate cytidylyltransferase 2 (CDS2); EC 2.7.7.41
5. CDP-DG(18:2(9Z,12Z)/22:5(4Z,7Z,10Z,13Z,16Z)) + Glycerol 3-phosphate => Cytidine monophosphate + PGP(18:2(9Z,12Z)/22:5(4Z,7Z,10Z,13Z,16Z)); catalysed by CDP-diacylglycerol--glycerol-3-phosphate 3-phosphatidyltransferase, mitochondrial (PGS1); EC 2.7.8.5
6. Water + PGP(18:2(9Z,12Z)/22:5(4Z,7Z,10Z,13Z,16Z)) => PG(18:2(9Z,12Z)/22:5(4Z,7Z,10Z,13Z,16Z)) + Phosphate; catalysed by Phosphatidylglycerophosphatase and protein-tyrosine phosphatase 1 (PTPMT1)
7. CDP-DG(22:5(7Z,10Z,13Z,16Z,19Z)/18:0) + PG(18:2(9Z,12Z)/22:5(4Z,7Z,10Z,13Z,16Z)) => Cytidine monophosphate + CL(18:2(9Z,12Z)/22:5(4Z,7Z,10Z,13Z,16Z)/22:5(7Z,10Z,13Z,16Z,19Z)/18:0); catalysed by Cardiolipin synthase (CRLS1)

Linked pathways
Glycolysis via Dihydroxyacetone phosphate

Proteins
Phosphatidate cytidylyltransferase 2 (CDS2, O95674); Cardiolipin synthase (CRLS1, Q9UJA2); CDP-diacylglycerol--glycerol-3-phosphate 3-phosphatidyltransferase, mitochondrial (PGS1, Q32NB8); Glycerol-3-phosphate acyltransferase 1, mitochondrial (GPAM, Q9HCL2); Glycerol-3-phosphate dehydrogenase [NAD(+)], cytoplasmic (GPD1, P21695); Phosphatidylglycerophosphatase and protein-tyrosine phosphatase 1 (PTPMT1, Q8WUK0); 1-acyl-sn-glycerol-3-phosphate acyltransferase epsilon (AGPAT5, Q9NUQ2)

Metabolites
CDP-DG(18:2(9Z,12Z)/22:5(4Z,7Z,10Z,13Z,16Z)); CDP-DG(22:5(7Z,10Z,13Z,16Z,19Z)/18:0); CL(18:2(9Z,12Z)/22:5(4Z,7Z,10Z,13Z,16Z)/22:5(7Z,10Z,13Z,16Z,19Z)/18:0); Coenzyme A; Cytidine monophosphate; Cytidine triphosphate; Dihydroxyacetone phosphate; Glycerol 3-phosphate; Hydrogen Ion; LPA(18:2(9Z,12Z)/0:0); Linoleoyl-CoA; NAD; NADH; Osbondoyl-CoA; PA(18:2(9Z,12Z)/22:5(4Z,7Z,10Z,13Z,16Z)); PG(18:2(9Z,12Z)/22:5(4Z,7Z,10Z,13Z,16Z)); PGP(18:2(9Z,12Z)/22:5(4Z,7Z,10Z,13Z,16Z)); Phosphate; Pyrophosphate; Water

Description
Cardiolipin (CL) is an important component of the inner mitochondrial membrane where it constitutes about 20% of the total lipid composition. It is essential for the optimal function of numerous enzymes that are involved in mitochondrial energy metabolism. (Wikipedia) Cardiolipin biosynthesis occurs mainly in the mitochondria, but there also exists an alternative synthesis route for CDP-diacylglycerol that takes place in the endoplasmic reticulum. This second route may supplement this pathway. All membrane-localized enzymes are coloured dark green in the image. First, dihydroxyacetone phosphate (or glycerone phosphate) from glycolysis is used by the cytosolic enzyme glycerol-3-phosphate dehydrogenase [NAD(+)] to synthesize sn-glycerol 3-phosphate. Second, the mitochondrial outer membrane enzyme glycerol-3-phosphate acyltransferase esterifies an acyl-group to the sn-1 position of sn-glycerol 3-phosphate to form 1-acyl-sn-glycerol 3-phosphate (lysophosphatidic acid or LPA). Third, the enzyme 1-acyl-sn-glycerol-3-phosphate acyltransferase converts LPA into phosphatidic acid (PA or 1,2-diacyl-sn-glycerol 3-phosphate) by esterifying an acyl-group to the sn-2 position of the glycerol backbone. PA is then transferred to the inner mitochondrial membrane to continue cardiolipin synthesis. Fourth, magnesium-dependent phosphatidate cytidylyltransferase catalyzes the conversion of PA into CDP-diacylglycerol. Fifth, CDP-diacylglycerol--glycerol-3-phosphate 3-phosphatidyltransferase synthesizes phosphatidylglycerophosphate (PGP). Sixth, phosphatidylglycerophosphatase and protein-tyrosine phosphatase dephosphorylates PGP to form phosphatidylglycerol (PG). Last, cardiolipin synthase catalyzes the synthesis of cardiolipin by transferring a phosphatidyl group from a second CDP-diacylglycerol to PG. It requires a divalent metal cation cofactor.

References
PMID 16678169, PMID 21173190, PMID 22409430, PMID 18238778, PMID 16460752, PMID 24549054, PMID 7772607, PMID 14702039, PMID 17974005